Terpenoid backbone biosynthesis in Cyanothece sp. (strain PCC 7822)
Subsystem of Path2Models BMID000000140471, a genome-scale metabolic model of Cyanothece sp. (strain PCC 7822). It holds 20 reactions and 24 genes.
The model assigns no subsystems; reactions are grouped by the KEGG pathway of their KEGG reaction, so a group may be only a fragment of its pathway. Arrows are two-way because the pipeline did not curate directions.

1. Acetyl-CoA:acetyl-CoA C-acetyltransferase (MNXR341_i), EC 2.3.1.16, 2.3.1.9
   CoA + acetoacetyl-CoA(4-) <=> 2 acetyl-CoA(4-)  (intracellular)
   Genes: Cyan7822_1326

2. 1-Deoxy-D-xylulose-5-phosphate pyruvate-lyase (carboxylating) (MNXR1819_i), EC 2.2.1.7
   H(+) + pyruvate + D-glyceraldehyde 3-phosphate <=> CO(2) + 1-deoxy-D-xylulose 5-phosphate(2-)  (intracellular)
   Genes: Cyan7822_0988 or MetaCyc_GJAC_998_MONOMER

3. 1-Deoxy-D-xylulose-5-phosphate isomeroreductase (MNXR1818_i), EC 1.1.1.267
   H(+) + NADPH + 1-deoxy-D-xylulose 5-phosphate(2-) <=> 2-C-methyl-D-erythritol 4-phosphate(2-) + NADP(+)  (intracellular)
   Genes: Cyan7822_4633 or MetaCyc_GJAC_4682_MONOMER

4. CTP: 2-C-Methyl-D-erythritol 4-phosphate cytidylyltransferase (MNXR3483_i), EC 2.7.7.60
   H(+) + diphosphate(3-) + 4-CDP-2-C-methyl-D-erythritol(2-) <=> H(+) + 2-C-methyl-D-erythritol 4-phosphate(2-) + CTP(3-)  (intracellular)
   Genes: Cyan7822_0322 or MetaCyc_GJAC_328_MONOMER

5. dimethyallyl diphosphate:NADP+ oxidoreductase (MNXR57608_i), EC 1.17.1.2
   Dimethylallyl diphosphate + H2O + NADP(+) <=> H(+) + NADPH + 1-hydroxy-2-methyl-2-(E)-butenyl 4-diphosphate  (intracellular)
   Genes: Cyan7822_3197 or MetaCyc_GJAC_3235_MONOMER

6. (E)-4-hydroxy-3-methylbut-2-en-1-yl-diphosphate:oxidized ferredoxin oxidoreductase (hydrating) (MNXR57061_i), EC 1.17.7.1
   H(+) + 2-C-methyl-D-erythritol 2,4-cyclic diphosphate(2-) + 2 reduced ferredoxin <=> 2 oxidized ferredoxin + H2O + 1-hydroxy-2-methyl-2-(E)-butenyl 4-diphosphate  (intracellular)
   Genes: Cyan7822_1548 or MetaCyc_GJAC_1573_MONOMER

7. R08210 (MNXR55241_i), EC 1.17.1.2
   Dimethylallyl diphosphate + H2O + NAD(+) <=> H(+) + NADH(2-) + 1-hydroxy-2-methyl-2-(E)-butenyl 4-diphosphate  (intracellular)
   Genes: Cyan7822_3197

8. isopentenyl-diphosphate:NAD(P)+ oxidoreductase (MNXR57060_i), EC 1.17.1.2
   H2O + NADP(+) + Isopentenyl diphosphate <=> H(+) + NADPH + 1-hydroxy-2-methyl-2-(E)-butenyl 4-diphosphate  (intracellular)
   Genes: Cyan7822_3197 or MetaCyc_GJAC_3235_MONOMER

9. isopentenyl-diphosphate:NAD+ oxidoreductase (MNXR55660_i), EC 1.17.1.2
   H2O + NAD(+) + Isopentenyl diphosphate <=> H(+) + NADH(2-) + 1-hydroxy-2-methyl-2-(E)-butenyl 4-diphosphate  (intracellular)
   Genes: Cyan7822_3197

10. geranylgeranyl reductase (MNXR56321_i), EC 1.3.1.83
   H(+) + Geranylgeranyl diphosphate + 3 NADPH <=> 3 NADP(+) + Phytyl diphosphate  (intracellular)
   Genes: Cyan7822_2454 or MetaCyc_GJAC_2483_MONOMER

11. ATP:4-(Cytidine 5'-diphospho)-2-C-methyl-D-erythritol 2-phosphotransferase (MNXR1102_i), EC 2.7.1.148
   H(+) + 4-CDP-2-C-methyl-D-erythritol 2-phosphate + ADP <=> 4-CDP-2-C-methyl-D-erythritol(2-) + ATP  (intracellular)
   Genes: Cyan7822_0696 or MetaCyc_GJAC_704_MONOMER

12. 2-Phospho-4-(cytidine 5'-diphospho)-2-C-methyl-D-erythritol CMP-lyase (cyclizing) (MNXR3474_i), EC 4.6.1.12
   4-CDP-2-C-methyl-D-erythritol 2-phosphate <=> 2-C-methyl-D-erythritol 2,4-cyclic diphosphate(2-) + CMP  (intracellular)
   Genes: Cyan7822_0609 or MetaCyc_GJAC_616_MONOMER

13. Isopentenyl-diphosphate delta3-delta2-isomerase (MNXR55657_i), EC 5.3.3.2
   Dimethylallyl diphosphate <=> Isopentenyl diphosphate  (intracellular)
   Genes: Cyan7822_3503 or MetaCyc_GJAC_3544_MONOMER

14. GPPSYN-RXN (MNXR55238_i), EC 2.5.1.1, 2.5.1.10, 2.5.1.29
   Dimethylallyl diphosphate + Isopentenyl diphosphate <=> Geranyl diphosphate + diphosphate(3-)  (intracellular)
   Genes: Cyan7822_2713

15. Geranyl-diphosphate:isopentenyl-diphosphate geranyltrans-transferase (MNXR55607_i), EC 2.5.1.1, 2.5.1.10, 2.5.1.29
   Geranyl diphosphate + Isopentenyl diphosphate <=> diphosphate(3-) + Farnesyl diphosphate  (intracellular)
   Genes: Cyan7822_2713

16. (2E,6E)-farnesyl-diphosphate:isopentenyl-diphosphate cistransferase (adding 8 isopentenyl units) (MNXR55990_i), EC 2.5.1.31
   Farnesyl diphosphate + 8 Isopentenyl diphosphate <=> 8 diphosphate(3-) + Undecaprenyl diphosphate  (intracellular)
   Genes: Cyan7822_1151 or MetaCyc_GJAC_1168_MONOMER

17. trans,trans-Farnesyl-diphosphate:isopentenyl-diphosphate farnesyltranstransferase (MNXR55435_i), EC 2.5.1.29
   Farnesyl diphosphate + Isopentenyl diphosphate <=> diphosphate(3-) + Geranylgeranyl diphosphate  (intracellular)
   Genes: Cyan7822_2713

18. geranylgeranyl-diphosphate:isopentenyl-diphosphate transtransferase (adding 5 isopentenyl units) (MNXR57408_i), EC 2.5.1.85
   H(+) + Geranylgeranyl diphosphate + 5 Isopentenyl diphosphate <=> 5 diphosphate(3-) + Solanesyl diphosphate  (intracellular)
   Genes: Cyan7822_0065 or MetaCyc_GJAC_65_MONOMER

19. geranyl-diphosphate:isopentenyl-diphosphate transtransferase (adding 7 isopentenyl units) (MNXR57407_i), EC 2.5.1.84
   H(+) + Geranyl diphosphate + 7 Isopentenyl diphosphate <=> 7 diphosphate(3-) + Solanesyl diphosphate  (intracellular)
   Genes: Cyan7822_0065 or MetaCyc_GJAC_65_MONOMER

20. (2E,6E)-farnesyl-diphosphate:isopentenyl-diphosphate farnesyltranstransferase (adding 5 isopentenyl units) (MNXR55805_i), EC 2.5.1.90
   Farnesyl diphosphate + 5 Isopentenyl diphosphate <=> 5 diphosphate(3-) + all-trans-Octaprenyl diphosphate  (intracellular)
   Genes: MetaCyc_GJAC_65_MONOMER

Genes: Cyan7822_1326, Cyan7822_0988, MetaCyc_GJAC_998_MONOMER, Cyan7822_4633, MetaCyc_GJAC_4682_MONOMER, Cyan7822_0322, MetaCyc_GJAC_328_MONOMER, Cyan7822_0696, MetaCyc_GJAC_704_MONOMER, Cyan7822_0609, MetaCyc_GJAC_616_MONOMER, Cyan7822_1548, MetaCyc_GJAC_1573_MONOMER, Cyan7822_3197, MetaCyc_GJAC_3235_MONOMER, Cyan7822_3503, MetaCyc_GJAC_3544_MONOMER, Cyan7822_2713, Cyan7822_1151, MetaCyc_GJAC_1168_MONOMER, Cyan7822_2454, MetaCyc_GJAC_2483_MONOMER, Cyan7822_0065, MetaCyc_GJAC_65_MONOMER